Pseudomonas_fluorescens_PfO-1_SEED_model (yw595/SEED): Heme and Siroheme Biosynthesis
Organism: Pseudomonas fluorescens
12 reactions and 12 genes.

1. S-Adenosyl-L-methionine:uroporphyrin-III C-methyltransferase (rxn02056), EC 4.99.1.4
   2 H+ + Siroheme <=> Sirohydrochlorin + Fe2+  (cytosol)
   Genes: peg.4117

2. Protoporphyrin ferro-lyase (rxn00224), EC 4.99.1.1
   Protoporphyrin + Fe2+ <=> Heme + 2 H+  (cytosol)
   Genes: peg.4526

3. L-glutamate-semialdehyde: NADP+ (rxn06591), EC 1.2.1.70
   NADPH + H+ + L-Glutamyl-tRNA-Glu <=> NADP + L-Glutamate1-semialdehyde + tRNA-Glu  (cytosol)
   Genes: peg.4599

4. (S)-4-Amino-5-oxopentanoate 4,5-aminomutase (rxn01629), EC 5.4.3.8
   5-Aminolevulinate <=> L-Glutamate1-semialdehyde  (cytosol)
   Genes: peg.5313

5. 5-Aminolevulinate hydro-lyase(adding 5-aminolevulinate and (rxn00029), EC 4.2.1.24
   2 5-Aminolevulinate => 2 H2O + H+ + Porphobilinogen  (cytosol)
   Genes: (peg.3252) or (peg.5560)

6. Porphobilinogen ammonia-lyase (polymerizing) (rxn00060), EC 4.3.1.8
   H2O + 4 Porphobilinogen => 4 NH3 + Hydroxymethylbilane  (cytosol)
   Genes: peg.5639

7. Hydroxymethylbilane hydro-lyase(cyclizing) (rxn02264), EC 4.2.1.75
   Hydroxymethylbilane <=> H2O + UroporphyrinogenIII  (cytosol)
   Genes: peg.5638

8. Uroporphyrinogen-III carboxy-lyase (rxn02288), EC 4.1.1.37
   4 H+ + UroporphyrinogenIII <=> 4 CO2 + CoproporphyrinogenIII  (cytosol)
   Genes: peg.2079

9. Coproporphyrinogen:oxygen oxidoreductase(decarboxylating) (rxn02303), EC 1.3.3.3
   O2 + 2 H+ + CoproporphyrinogenIII <=> 2 H2O + 2 CO2 + ProtoporphyrinogenIX  (cytosol)
   Genes: peg.9

10. coproporphyrinogen-III:S-adenosyl-L-methionine (rxn04704), EC 1.3.99.22
   2 S-Adenosyl-L-methionine + CoproporphyrinogenIII <=> 2 CO2 + 2 L-Methionine + ProtoporphyrinogenIX + 2 5'-Deoxyadenosine  (cytosol)
   Genes: peg.2016

11. S-Adenosyl-L-methionine:uroporphyrin-III C-methyltransferase (rxn02287), EC 2.1.1.107
   2 S-Adenosyl-L-methionine + UroporphyrinogenIII <=> 2 S-Adenosyl-homocysteine + 2 H+ + Precorrin 2  (cytosol)
   Genes: (peg.1879) or (peg.4117)

12. Uroporphyrinogen I carboxy-lyase (rxn03384), EC 4.1.1.37
   4 H+ + UroporphyrinogenI <=> 4 CO2 + CoproporphyrinogenI  (cytosol)
   Genes: peg.2079